Pathway: Cyanoamino acid metabolism - Rhodococcus erythropolis BG43
KEGG pathway reb00460
Organism: Rhodococcus erythropolis BG43 (Prokaryotes > Bacteria > Actinomycetota > Rhodococcus)
Derived from the reference map by orthology, which does not show that the pathway is active here.
Class: Metabolism > Metabolism of other amino acids

Reactions
  Formamide => Ammonia. Formamide + H2O <=> Formate + Ammonia (R00524, EC 3.5.1.49). Catalysed by formamidase: XU06_07710.
  L-Asparagine => L-Aspartate. L-Asparagine + H2O <=> L-Aspartate + Ammonia (R00485, EC 3.5.1.1). Catalysed by L-asparaginase: XU06_27195.
  Dhurrin => (S)-4-Hydroxymandelonitrile. Dhurrin + H2O <=> (S)-4-Hydroxymandelonitrile + beta-D-Glucose (R10035, EC 3.2.1.21). Catalysed by beta-glucosidase: XU06_17805; beta-glucosidase: XU06_13405, XU06_16000.
  Glycine <=> L-Serine. 5,10-Methylenetetrahydrofolate + Glycine + H2O <=> Tetrahydrofolate + L-Serine (R00945, EC 2.1.2.1). Catalysed by glycine hydroxymethyltransferase: XU06_20050, XU06_18350.
  Prunasin => Mandelonitrile. Prunasin + H2O <=> Mandelonitrile + D-Glucose (R02558, EC 3.2.1.21). Catalysed by beta-glucosidase: XU06_17805; beta-glucosidase: XU06_13405, XU06_16000.
  Amygdalin => Prunasin. Prunasin + D-Glucose <=> Amygdalin + H2O (R02985, EC 3.2.1.21). Catalysed by beta-glucosidase: XU06_17805; beta-glucosidase: XU06_13405, XU06_16000.
  Lotaustralin => (2R)-2-Hydroxy-2-methylbutanenitrile. Lotaustralin + H2O <=> (2R)-2-Hydroxy-2-methylbutanenitrile + beta-D-Glucose (R10039, EC 3.2.1.21). Catalysed by beta-glucosidase: XU06_17805; beta-glucosidase: XU06_13405, XU06_16000.
  Linamarin => Acetone cyanohydrin. Linamarin + H2O <=> Acetone cyanohydrin + beta-D-Glucose (R10040, EC 3.2.1.21). Catalysed by beta-glucosidase: XU06_17805; beta-glucosidase: XU06_13405, XU06_16000.

Compounds on the reference map, across all species
Ammonia; Glycine; L-Aspartate; L-Serine; L-Phenylalanine; L-Tyrosine; L-Cysteine; L-Asparagine; L-Valine; Glutamate; L-Isoleucine; Formamide; Mandelonitrile; Prunasin; Hydrogen cyanide; Alanine; Linamarin; 3-Cyano-L-alanine; Acetone cyanohydrin; N-Hydroxy-L-tyrosine; (E)-2-Methylpropanal oxime; (S)-4-Hydroxymandelonitrile; (E)-4-Hydroxyphenylacetaldoxime; Dhurrin; 3-Aminopropiononitrile; gamma-Glutamyl-beta-cyanoalanine; alpha-Aminopropiononitrile; gamma-Amino-gamma-cyanobutanoate; gamma-Glutamyl-beta-aminopropiononitrile; Amygdalin; Lotaustralin; N,N-Dihydroxy-L-tyrosine; Phenylacetonitrile; (Z)-Phenylacetaldehyde oxime; (2R)-2-Hydroxy-2-methylbutanenitrile; (E)-2-Methylbutanal oxime; N-Hydroxy-L-phenylalanine; (E)-Phenylacetaldoxime; N,N-Dihydroxy-L-phenylalanine; N-Hydroxy-L-isoleucine; N,N-Dihydroxy-L-isoleucine; (Z)-2-Methylbutanal oxime; N-Hydroxy-L-valine; N,N-Dihydroxy-L-valine; (Z)-2-Methylpropanal oxime

Related pathways
  Alanine, aspartate and glutamate metabolism; Glycine, serine and threonine metabolism; Cysteine and methionine metabolism; Valine, leucine and isoleucine biosynthesis; Tyrosine metabolism; Phenylalanine metabolism; beta-Alanine metabolism; Selenocompound metabolism; D-Amino acid metabolism; Glutathione metabolism; Nitrogen metabolism
